Cardiolipin Biosynthesis CL(14:0/18:0/21:0/23:0) (SMP0200726)

Organism: Homo sapiens
Category: Metabolic

Summary:
Cardiolipin (CL) is an important component of the inner mitochondrial membrane where it constitutes about 20% of the total lipid composition. It is essential for the optimal function of numerous enzymes that are involved in mitochondrial energy metabolism (Wikipedia). Cardiolipin biosynthesis occurs mainly in the mitochondria, but there also exists an alternative synthesis route for CDP-diacylglycerol that takes place in the endoplasmic reticulum. This second route may supplement this pathway. All membrane-localized enzymes are coloured dark green in the image. First, dihydroxyacetone phosphate (or glycerone phosphate) from glycolysis is used by the cytosolic enzyme glycerol-3-phosphate dehydrogenase [NAD(+)] to synthesize sn-glycerol 3-phosphate. Second, the mitochondrial outer membrane enzyme glycerol-3-phosphate acyltransferase esterifies an acyl-group to the sn-1 position of sn-glycerol 3-phosphate to form 1-acyl-sn-glycerol 3-phosphate (lysophosphatidic acid or LPA). Third, the enzyme 1-acyl-sn-glycerol-3-phosphate acyltransferase converts LPA into phosphatidic acid (PA or 1,2-diacyl-sn-glycerol 3-phosphate) by esterifying an acyl-group to the sn-2 position of the glycerol backbone. PA is then transferred to the inner mitochondrial membrane to continue cardiolipin synthesis. Fourth, magnesium-dependent phosphatidate cytidylyltransferase catalyzes the conversion of PA into CDP-diacylglycerol. Fifth, CDP-diacylglycerol--glycerol-3-phosphate 3-phosphatidyltransferase synthesizes phosphatidylglycerophosphate (PGP). Sixth, phosphatidylglycerophosphatase and protein-tyrosine phosphatase dephosphorylates PGP to form phosphatidylglycerol (PG). Last, cardiolipin synthase catalyzes the synthesis of cardiolipin by transferring a phosphatidyl group from a second CDP-diacylglycerol to PG. It requires a divalent metal cation cofactor.

References:
PMID 16678169, PMID 21173190, PMID 22409430, PMID 18238778, PMID 16460752, PMID 24549054, PMID 7772607, PMID 14702039, PMID 17974005